Galactose metabolism in Streptococcus pneumoniae SPN994039
Subsystem of Path2Models BMID000000142193, a genome-scale metabolic model of Streptococcus pneumoniae SPN994039. It holds 30 reactions and 27 genes.
The model assigns no subsystems; reactions are grouped by the KEGG pathway of their KEGG reaction, so a group may be only a fragment of its pathway. Arrows are two-way because the pipeline did not curate directions.

reaction | equation | compartment | EC | gene rule | PMID
alpha-D-Glucose 1-phosphate 1,6-phosphomutase | alpha-D-glucose 6-phosphate(2-) ⇌ alpha-D-glucose 1-phosphate(2-) | intracellular | 5.4.2.10, 5.4.2.2, 5.4.2.5, 5.4.2.6, 5.4.2.8 | SPN994039_13000 | -
UTP:alpha-D-glucose-1-phosphate uridylyltransferase | H(+) + diphosphate(3-) + UDP-D-glucose(2-) ⇌ H(+) + UTP (3-) + alpha-D-glucose 1-phosphate(2-) | intracellular | 2.7.7.9 | SPN994039_18400 | -
UDP-glucose:alpha-D-galactose-1-phosphate uridylyltransferase | alpha-D-galactose 1-phosphate(2-) + UDP-D-glucose(2-) ⇌ alpha-D-glucose 1-phosphate(2-) + UDP-alpha-D-galactose | intracellular | 2.7.7.12 | SPN994039_16180 | -
UDP-glucose 4-epimerase | UDP-D-glucose(2-) ⇌ UDP-alpha-D-galactose | intracellular | 5.1.3.2 | SPN994039_13990 or SPN994039_16320 | -
UTP:alpha-D-galactose-1-phosphate uridylyltransferase | H(+) + diphosphate(3-) + UDP-alpha-D-galactose ⇌ H(+) + UTP (3-) + alpha-D-galactose 1-phosphate(2-) | intracellular | 2.7.7.10 | SPN994039_16180 | -
ATP:D-galactose 1-phosphotransferase | H(+) + alpha-D-galactose 1-phosphate(2-) + ADP ⇌ ATP + D-galactopyranose | intracellular | 2.7.1.6 | SPN994039_16190 | -
R03634 | raffinose + D-galactopyranose ⇌ stachyose + H2O | intracellular | 3.2.1.22 | SPN994039_16620 or SPN994039_18990 | -
Stachyose fructohydrolase | stachyose + H2O ⇌ beta-D-fructofuranose + manninotriose | intracellular | 3.2.1.26 | SPN994039_15030 or SPN994039_15600 | -
R05549 | melibiose + D-galactopyranose ⇌ manninotriose + H2O | intracellular | 3.2.1.22 | SPN994039_16620 or SPN994039_18990 | -
Raffinose fructohydrolase | H2O + raffinose ⇌ melibiose + beta-D-fructofuranose | intracellular | 3.2.1.26 | SPN994039_15030 or SPN994039_15600 | -
melibiose galactohydrolase | melibiose + H2O ⇌ D-glucopyranose + D-galactopyranose | intracellular | 3.2.1.20, 3.2.1.22 | SPN994039_16620 or SPN994039_18990 | -
Raffinose galactohydrolase | H2O + raffinose ⇌ sucrose + D-galactopyranose | intracellular | 3.2.1.22 | SPN994039_16620 or SPN994039_18990 | -
Galactosylglycerol galactohydrolase | H2O + 3-beta-D-galactosyl-sn-glycerol ⇌ alditol + D-galactopyranose | intracellular | 3.2.1.22 | SPN994039_16620 or SPN994039_18990 | -
Epimelibiose galactohydrolase | H2O + Epimelibiose ⇌ D-mannopyranose + D-galactopyranose | intracellular | 3.2.1.22 | SPN994039_16620 or SPN994039_18990 | -
Melibiitol galactohydrolase | H2O + 1-O-‚âàí‚â§-D-glucopyranosyl-D-mannitol ⇌ D-glucitol + D-galactopyranose | intracellular | 3.2.1.22 | SPN994039_16620 or SPN994039_18990 | -
3-O-alpha-D-Galactosyl-1D-myo-inositol galactohydrolase | H2O + alpha-D-galactosyl-(1->3)-1D-myo-inositol ⇌ myo-inositol + D-galactopyranose | intracellular | 3.2.1.22 | SPN994039_16620 or SPN994039_18990 | -
Galactan galactohydrolase | H2O + galactan ⇌ galactan + D-galactopyranose | intracellular | 3.2.1.23 | SPN994039_01030 | -
UTP:D-Tagatose 6-phosphate 1-phosphotransferase | 2 H(+) + D-tagatose 1,6-bisphosphate + UDP ⇌ UTP (3-) + D-tagatofuranose 6-phosphate(2-) | intracellular | 2.7.1.11 | SPN994039_07940 or SPN994039_10580 | -
ATP:D-tagatose-6-phosphate 1-phosphotransferase | H(+) + D-tagatose 1,6-bisphosphate + ADP ⇌ ATP + D-tagatofuranose 6-phosphate(2-) | intracellular | 2.7.1.11, 2.7.1.144, 2.7.1.145, 2.7.1.56 | SPN994039_10580 or SPN994039_07940 | -
CTP:D-Tagatose 6-phosphate 1-phosphotransferase | 2 H(+) + D-tagatose 1,6-bisphosphate + CDP ⇌ CTP(3-) + D-tagatofuranose 6-phosphate(2-) | intracellular | 2.7.1.11 | SPN994039_07940 or SPN994039_10580 | -
ITP:D-Tagatose 6-phosphate 1-phosphotransferase | 2 H(+) + D-tagatose 1,6-bisphosphate + IDP ⇌ ITP(3-) + D-tagatofuranose 6-phosphate(2-) | intracellular | 2.7.1.11 | SPN994039_07940 or SPN994039_10580 | -
D-Galactose 6-phosphate ketol-isomerase | D-tagatofuranose 6-phosphate(2-) ⇌ D-galactose 6-phosphate | intracellular | 5.3.1.26 | SPN994039_10590 or SPN994039_10600 | -
Lactose 6-phosphate 6-phosphogalactohydrolase | H2O + lactose 6-phosphate ⇌ beta-D-glucose + D-galactose 6-phosphate | intracellular | 3.2.1.85 | SPN994039_10530 | -
ATP:alpha-D-glucose 6-phosphotransferase | H(+) + alpha-D-glucose 6-phosphate(2-) + ADP ⇌ ATP + alpha-D-glucose | intracellular | 2.7.1.1, 2.7.1.2 | SPN994039_06040 | -
alpha-D-Glucose 6-phosphate phosphohydrolase | H2O + alpha-D-glucose 6-phosphate(2-) ⇌ phosphate + alpha-D-glucose | intracellular | 3.1.3.9 | SPN994039_06040 | -
Protein-N(pai)-phosphohistidine:sugar N(pai)-phosphotransferase | 2 H(+) + galactitol 1-phosphate + Protein histidine ⇌ galactitol + Protein N(pi)-phospho-L-histidine | intracellular | 2.7.1.69 | SPN994039_05810 or SPN994039_05820 or SPN994039_05830 | -
Protein-N(pai)-phosphohistidine:sugar N(pai)-phosphotransferase | 2 H(+) + lactose 6-phosphate + Protein histidine ⇌ lactose + Protein N(pi)-phospho-L-histidine | intracellular | 2.7.1.69 | SPN994039_10540 or SPN994039_10550 | -
Protein-N(pai)-phosphohistidine:N-Acetyl-D-galactosamine N(pai)-phosphotransferase | 2 H(+) + Protein histidine + N-acetyl-D-galactosamine 6-phosphate ⇌ N-acetyl-D-galactosamine + Protein N(pi)-phospho-L-histidine | intracellular | 2.7.1.69 | SPN994039_03270 or SPN994039_03290 or SPN994039_03300 or SPN994039_03310 | -
Protein-N(pai)-phosphohistidine:D-Galactosamine N(pai)-phosphotransferase | 2 H(+) + D-galactosamine 6-phosphate + Protein histidine ⇌ Protein N(pi)-phospho-L-histidine + D-Chondrosamine | intracellular | 2.7.1.69 | SPN994039_03270 | -
D-tagatose 1,6-bisphosphate D-glyceraldehyde-3-phosphate-lyase (glycerone-phosphate-forming) | D-tagatose 1,6-bisphosphate ⇌ D-glyceraldehyde 3-phosphate + glycerone phosphate | intracellular | 4.1.2.40 | SPN994039_10570 | -